One subsystem of GCA_010669225.1 (dienerlab/2026_strain_course), a genome-scale metabolic model of an organism or community that the file does not name: 10 reactions and 5 genes.

1. ATP:alpha-D-glucose-1-phosphate adenylyltransferase, EC 2.7.7.27
   ATP + Glucose-1-phosphate <-> PPi + ADPglucose  (cytosol)
   Genes: CP048627_1_2189
   KEGG R00948; MetaNetX MNXR100243

2. glycogen synthase (ADPGlc), EC 2.4.1.21
   ADPglucose + glycogen(n-1) -> ADP + Glycogen  (cytosol)
   Genes: CP048627_1_2185

3. 1,4-alpha-glucan branching enzyme, EC 2.4.1.18
   Amylose <-> Glycogen  (cytosol)
   Genes: CP048627_1_2186

4. alpha-D-Glucose 1-phosphate 1,6-phosphomutase, EC 5.4.2.2
   Glucose-1-phosphate <-> D-glucose-6-phosphate  (cytosol)
   Genes: CP048627_1_2119
   KEGG R08639; MetaNetX MNXR102548

5. D-Ribose 1,5-phosphomutase, EC 5.4.2.7
   Ribose 1-phosphate <-> ribose-5-phosphate  (cytosol)
   Genes: CP048627_1_2119 or CP048627_1_517
   MetaNetX MNXR106810

6. alpha-D-Hexose 1-phosphate 1,6-phosphomutase, EC 5.4.2.2
   alpha-D-Hexose 1-phosphate <-> alpha-D-Hexose 6-phosphate  (cytosol)
   Genes: CP048627_1_2119
   KEGG R03319; MetaNetX MNXR108091

7. 1,4-alpha-glucan branching enzyme (glycogen -> bglycogen), EC 2.4.1.18
   branching glycogen -> Glycogen  (cytosol)
   Genes: CP048627_1_2186

8. alpha-D-glucose 1,6-phosphomutase, EC 5.4.2.2
   Glucose-1-phosphate <-> beta-D-Glucose 6-phosphate  (cytosol)
   Genes: CP048627_1_2119

9. D-Ribose 1,5-phosphomutase, EC 5.4.2.7
   Ribose 1-phosphate <-> alpha-D-Ribose 5-phosphate  (cytosol)
   Genes: CP048627_1_2119 or CP048627_1_517

10. rxn90051_c0, EC 2.4.1.21
   H2O + 4 ATP + 4 Glucose-1-phosphate -> 4 PPi + 4 ADP + glycogen(n-1)  (cytosol)
   Genes: CP048627_1_2185

Genes: CP048627_1_2189, CP048627_1_2119, CP048627_1_517, CP048627_1_2186, CP048627_1_2185

Subsystem: glycogen biosynthesis I (from ADP-D-Glucose)